HS (PaulineGHG/aucomana): NAD/NADP-NADH/NADPH cytosolic interconversion (yeast)
Organism: an organism or community that the file does not name
4 reactions and 4 genes.

1. glucose-6-phosphate 1-dehydrogenase
   D-glucopyranose 6-phosphate + NADP+ => 6-phospho D-glucono-1,5-lactone + NADPH + H+  (cytosol)
   Genes: EcHS_A1944

2. isocitrate dehydrogenase, NADP-dependent
   NADP+ + D-threo-isocitrate <=> CO2 + 2-oxoglutarate + NADPH  (cytosol)
   Genes: EcHS_A1256

3. NAD(+) kinase
   NAD+ + ATP => ADP + H+ + NADP+  (cytosol)
   Genes: EcHS_A2773

4. aldehyde dehydrogenase B
   acetaldehyde + NADP+ + H2O => acetate + NADPH + 2 H+  (cytosol)
   Genes: EcHS_A3793

Genes: EcHS_A1944, EcHS_A1256, EcHS_A2773, EcHS_A3793